One subsystem of BU (cumbof/muODE), a genome-scale metabolic model of an organism or community that the file does not name: 9 reactions and 5 genes.

reaction | equation | compartment | EC | gene rule | PMID
D-glucose-6-phosphate aldose-ketose-isomerase | D-glucose-6-phosphate <=> D-fructose-6-phosphate | cytosol | 5.3.1.9 | CP102263_1_1572 or CP102263_1_3765 | -
beta-D-Glucose 6-phosphate ketol-isomerase | beta-D-Glucose 6-phosphate <=> D-fructose-6-phosphate | cytosol | 5.3.1.9 | CP102263_1_1572 or CP102263_1_3765 | -
D-glucose-6-phosphate:NADP+ 1-oxidoreductase | NADP + D-glucose-6-phosphate <=> H+ + NADPH + 6-phospho-D-glucono-1-5-lactone | cytosol | 1.1.1.49 | CP102263_1_2359 | -
6-Phospho-D-glucono-1,5-lactone lactonohydrolase | H2O + 6-phospho-D-glucono-1-5-lactone => H+ + 6-Phospho-D-gluconate | cytosol | 3.1.1.31 | CP102263_1_3582 | -
rxn11040 | NAD + 6-Phospho-D-gluconate => CO2 + NADH + D-Ribulose5-phosphate | cytosol | 1.1.1.44 | CP102263_1_2358 | -
beta-D-Glucose-6-phosphate:NADP+ 1-oxoreductase | NADP + beta-D-Glucose 6-phosphate <=> H+ + NADPH + 6-phospho-D-glucono-1-5-lactone | cytosol | 1.1.1.49 | CP102263_1_2359 | -
D-glucose-6-phosphate:NADP+ 1-oxidoreductase | NADP + 6-O-phosphonato-alpha-D-glucopyranose <=> H+ + NADPH + 6-phospho-D-glucono-1-5-lactone | cytosol | 1.1.1.49 | CP102263_1_2359 | -
alpha-D-Glucose 6-phosphate ketol-isomerase | D-glucose-6-phosphate <=> beta-D-Glucose 6-phosphate | cytosol | 5.3.1.9 | CP102263_1_1572 or CP102263_1_3765 | -
alpha-D-Glucose 6-phosphate ketol-isomerase | 6-O-phosphonato-alpha-D-glucopyranose <=> 6-O-phosphonato-beta-D-fructofuranose | cytosol | 5.3.1.9 | CP102263_1_1572 or CP102263_1_3765 | -

Genes: CP102263_1_1572, CP102263_1_3765, CP102263_1_2359, CP102263_1_3582, CP102263_1_2358

Subsystem: formaldehyde oxidation I